One subsystem of AGORA2 Staphylococcus capitis QN1, a genome-scale metabolic model of Staphylococcus capitis QN1, version 2.01: 3 reactions and 4 genes.

1. Alanyl Aminopeptidase (Cys-Gly), EC 3.4.11.1, 3.4.11.2, 3.4.11.23, 3.4.13.-, 3.4.13.18
   L-cysteinylglycine + H2O => L-cysteine + Glycine  (cytosol)
   Genes: ((g.25284.CDS.1658)) or ((g.25284.CDS.2023)) or ((g.25284.CDS.644))
   Rhea 28786; KEGG R00899; MetaNetX MNXR95828

2. Gamma-glutamyltransferase, EC 2.3.2.2
   L-cysteinylglycine + L-glutamate => Reduced glutathione + H2O  (cytosol)
   MetaNetX MNXR31648

3. Glutathione Peroxidase, EC 1.11.1.9
   2 Reduced glutathione + Hydrogen peroxide => Oxidized glutathione + 2 H2O  (cytosol)
   Genes: ((g.25284.CDS.1382)) or ((g.25284.CDS.1382))
   MetaNetX MNXR2828

Genes: g.25284.CDS.1658, g.25284.CDS.2023, g.25284.CDS.644, g.25284.CDS.1382

Subsystem: Glutathione metabolism